SRR9220022.asm1 (Gibbons-Lab/2021_microbiome_course_data): Pentose phosphate pathway
Organism: an organism or community that the file does not name
17 reactions and 32 genes.
The model file names no subsystems; reactions are grouped by the subsystem or pathway that their identifiers have in BiGG, VMH, KEGG or MetaCyc, so a group may be only a fragment of its pathway.

1. Glucose 6-phosphate dehydrogenase, EC 1.1.1.363, 1.1.1.49
   D-Glucose 6-phosphate + Nicotinamide adenine dinucleotide phosphate <-> 6-phospho-D-glucono-1,5-lactone + H+ + Nicotinamide adenine dinucleotide phosphate - reduced  (cytosol)
   Genes: k141_1399_91 or k141_193_6

2. 6-phosphogluconolactonase, EC 3.1.1.31
   6-phospho-D-glucono-1,5-lactone + H2O -> 6-Phospho-D-gluconate + H+  (cytosol)
   Genes: k141_1042_3 or k141_1399_91 or k141_170_144 or k141_170_76 or k141_193_5 or k141_193_6

3. 6-phosphogluconate dehydratase, EC 4.2.1.12
   6-Phospho-D-gluconate -> 2-Dehydro-3-deoxy-D-gluconate 6-phosphate + H2O  (cytosol)
   Genes: k141_1282_97

4. 2-dehydro-3-deoxy-phosphogluconate aldolase, EC 4.1.2.14, 4.1.2.55
   2-Dehydro-3-deoxy-D-gluconate 6-phosphate -> Glyceraldehyde 3-phosphate + Pyruvate  (cytosol)
   Genes: k141_597_62

5. Transaldolase, EC 2.2.1.2
   Glyceraldehyde 3-phosphate + Sedoheptulose 7-phosphate <-> D-Erythrose 4-phosphate + D-Fructose 6-phosphate  (cytosol)
   Genes: k141_1314_98

6. Sedoheptulose 1,7-bisphosphate D-glyceraldehyde-3-phosphate-lyase, EC 4.1.2.13
   Sedoheptulose 1,7-bisphosphate <-> Dihydroxyacetone phosphate + D-Erythrose 4-phosphate  (cytosol)
   Genes: k141_1314_43 or k141_1318_13 or k141_1399_13 or k141_1440_1

7. Transketolase, EC 2.2.1.1
   D-Erythrose 4-phosphate + D-Xylulose 5-phosphate <-> D-Fructose 6-phosphate + Glyceraldehyde 3-phosphate  (cytosol)
   Genes: k141_262_86 or k141_882_19

8. Transketolase, EC 2.2.1.1
   Alpha-D-Ribose 5-phosphate + D-Xylulose 5-phosphate <-> Glyceraldehyde 3-phosphate + Sedoheptulose 7-phosphate  (cytosol)
   Genes: k141_262_86 or k141_882_19

9. Phosphofructokinase (s7p), EC 2.7.1.11
   ATP + Sedoheptulose 7-phosphate -> ADP + H+ + Sedoheptulose 1,7-bisphosphate  (cytosol)
   Genes: k141_835_24 or k141_877_42

10. Sedoheptulose-bisphosphatase, EC 3.1.3.11, 3.1.3.37
   H2O + Sedoheptulose 1,7-bisphosphate -> Phosphate + Sedoheptulose 7-phosphate  (cytosol)
   Genes: k141_1492_82

11. Phosphogluconate dehydrogenase, EC 1.1.1.351, 1.1.1.44
   6-Phospho-D-gluconate + Nicotinamide adenine dinucleotide phosphate -> CO2 + Nicotinamide adenine dinucleotide phosphate - reduced + D-Ribulose 5-phosphate  (cytosol)
   Genes: k141_193_7 or k141_877_47

12. Ribulose 5-phosphate 3-epimerase, EC 5.1.3.1
   D-Ribulose 5-phosphate <-> D-Xylulose 5-phosphate  (cytosol)
   Genes: k141_1279_27 or k141_277_125

13. Phosphoketolase (xylulose-5-phosphate utilizing)
   Phosphate + D-Xylulose 5-phosphate -> Acetyl phosphate + Glyceraldehyde 3-phosphate + H2O  (cytosol)
   Genes: k141_1502_65

14. Ribose-5-phosphate isomerase, EC 5.3.1.6
   Alpha-D-Ribose 5-phosphate <-> D-Ribulose 5-phosphate  (cytosol)
   Genes: k141_1206_7 or k141_1282_177 or k141_262_85 or k141_847_3 or k141_847_72 or (k141_1206_6 and k141_847_72)

15. Glucose 6 phosphate isomerase, EC 5.1.3.15, 5.3.1.9
   D-Glucose 6-phosphate <-> Beta D glucose 6 phosphate  (cytosol)
   Genes: k141_1282_46 or k141_675_116

16. Beta-D-Glucose-6-phosphate NADP+ 1-oxoreductase, EC 1.1.1.363, 1.1.1.49
   Beta D glucose 6 phosphate + Nicotinamide adenine dinucleotide phosphate -> 6-phospho-D-glucono-1,5-lactone + H+ + Nicotinamide adenine dinucleotide phosphate - reduced  (cytosol)
   Genes: k141_1399_91 or k141_193_6

17. PPM2_2
   2-deoxy-alpha-D-ribose 1-phosphate -> 2-Deoxy-D-ribose 5-phosphate + 2 H+  (cytosol)
   Genes: k141_415_4